Male whole body metabolic reconstruction, Harvey. (Digital-Metabolic-Twin-Centre/gpuGEM): Reactions with no subsystem (part 73 of 112)
Organism: Homo sapiens
29188 reactions and 1280 genes.

- Urinarybladder_2pg <=> Urinarybladder_3pg in the cytosol. Urinarybladder_PGM, encoded by BPGM or PGAM1 or PGAM2 or PGAM2 or BPGM.
- Urinarybladder_nad + Urinarybladder_5mthf <=> 2 Urinarybladder_h + Urinarybladder_nadh + Urinarybladder_mlthf in the cytosol. Urinarybladder_r0792, encoded by MTHFR.
- Urinarybladder_h + Urinarybladder_nadh + Urinarybladder_2m3ovac <=> Urinarybladder_nad + Urinarybladder_2m3hvac in the cytosol. Urinarybladder_2M3HVACc, no gene assigned.
- Urinarybladder_h2o + Urinarybladder_nad + Urinarybladder_imp => Urinarybladder_h + Urinarybladder_nadh + Urinarybladder_xmp in the cytosol. Urinarybladder_IMPD, encoded by IMPDH1 or IMPDH2 or IMPDH1.
- Urinarybladder_h + Urinarybladder_nadph + Urinarybladder_23dh1i56dio => Urinarybladder_nadp + Urinarybladder_CE5665 in the cytosol. Urinarybladder_NADPQNOXR, encoded by NQO1.
- Urinarybladder_h2o + Urinarybladder_nadp + Urinarybladder_retinal => 2 Urinarybladder_h + Urinarybladder_nadph + Urinarybladder_retn in the cytosol. Urinarybladder_RADH2, no gene assigned.
- Urinarybladder_h + Urinarybladder_nadph + Urinarybladder_andrstandn => Urinarybladder_nadp + Urinarybladder_andrstrn in the cytosol. Urinarybladder_HMR_2018, encoded by AKR1C2 or AKR1C1 or AKR1C3 or AKR1C4.
- Urinarybladder_nadp + Urinarybladder_xoltriol <=> Urinarybladder_h + Urinarybladder_nadph + Urinarybladder_xoldioloneh in the cytosol. Urinarybladder_r0750, encoded by AKR1C4.
- Urinarybladder_o2 + Urinarybladder_h + Urinarybladder_nadph + Urinarybladder_stcoa => 2 Urinarybladder_h2o + Urinarybladder_nadp + Urinarybladder_odecoa in the cytosol. Urinarybladder_HMR_2294, encoded by SCD or SCD5 or FADS6.
- Urinarybladder_h2o + Urinarybladder_gluside_hs => Urinarybladder_glc_D + Urinarybladder_crm_hs in the cytosol. Urinarybladder_GBA, encoded by GBA1 or GBA1 or GBA1 or GBA1 or GBA1.
- Urinarybladder_crm_hs + Urinarybladder_udpg => Urinarybladder_h + Urinarybladder_udp + Urinarybladder_gluside_hs in the cytosol. Urinarybladder_HMR_0761, encoded by UGCG.
- 2 Urinarybladder_o2 + Urinarybladder_h + Urinarybladder_nadph + Urinarybladder_tmndnc => Urinarybladder_h2o + Urinarybladder_nadp + Urinarybladder_CE7088 in the cytosol. Urinarybladder_HMR_2581, encoded by PTGS2 or PTGS1 or TBCB.
- Urinarybladder_CE7088 <=> Urinarybladder_HC02213 in the cytosol. Urinarybladder_RE3496C, no gene assigned.
- 7 Urinarybladder_h2o + Urinarybladder_glygn3 => 7 Urinarybladder_glc_D + Urinarybladder_Tyr_ggn in the cytosol. Urinarybladder_GLPASE2, encoded by PYGB or PYGL or PYGM.
- Urinarybladder_Tyr_ggn + 8 Urinarybladder_udpg => 8 Urinarybladder_h + 8 Urinarybladder_udp + Urinarybladder_ggn in the cytosol. Urinarybladder_GGNG, encoded by (GYG2 and GYS2) or (GYS2 and GYG1) or (GYS1 and GYG1) or (GYG2 and GYS1).
- 3 Urinarybladder_udpg + Urinarybladder_ggn => 3 Urinarybladder_h + 3 Urinarybladder_udp + Urinarybladder_glygn1 in the cytosol. Urinarybladder_GLGNS1, encoded by (GYG2 and GYS1) or (GYS2 and GYG1) or (GYS1 and GYG1) or (GYG2 and GYS2).
- Urinarybladder_glygn1 => Urinarybladder_glygn2 in the cytosol. Urinarybladder_GLBRAN, encoded by GBE1.
- Urinarybladder_o2 + Urinarybladder_h + Urinarybladder_4hpro_LT => 2 Urinarybladder_h2o + Urinarybladder_1p3h5c in the cytosol. Urinarybladder_HMR_4782, no gene assigned.
- Urinarybladder_h2o + Urinarybladder_hLkynr => Urinarybladder_3hanthrn + Urinarybladder_ala_L in the cytosol. Urinarybladder_HKYNH, encoded by KYNU.
- Urinarybladder_o2 + Urinarybladder_3hanthrn => Urinarybladder_h + Urinarybladder_cmusa in the cytosol. Urinarybladder_3HAO, encoded by HAAO.
- Urinarybladder_cmusa => Urinarybladder_h2o + Urinarybladder_h + Urinarybladder_quln in the cytosol. Urinarybladder_QUILSYN, no gene assigned.
- Urinarybladder_h2o + Urinarybladder_pyam5p => Urinarybladder_pi + Urinarybladder_pydam in the cytosol. Urinarybladder_HYPOE, encoded by PDXP.
- Urinarybladder_h2o + Urinarybladder_o2 + Urinarybladder_pydam => Urinarybladder_h2o2 + Urinarybladder_nh4 + Urinarybladder_pydx in the cytosol. Urinarybladder_r0388, encoded by PNPO.
- Urinarybladder_atp + Urinarybladder_pydam => Urinarybladder_h + Urinarybladder_adp + Urinarybladder_pyam5p in the cytosol. Urinarybladder_PYDAMK, encoded by PDXK.
- Urinarybladder_h + Urinarybladder_nadph + Urinarybladder_mthgxl => Urinarybladder_nadp + Urinarybladder_lald_D in the cytosol. Urinarybladder_HMR_8501, encoded by GRHPR.
- Urinarybladder_h2o + Urinarybladder_nadp + Urinarybladder_bamppald => 2 Urinarybladder_h + Urinarybladder_nadph + Urinarybladder_ala_B in the cytosol. Urinarybladder_HMR_4079, encoded by ALDH3A2 or ALDH2 or ALDH1B1 or ALDH9A1 or ALDH7A1.
- 2 Urinarybladder_h + Urinarybladder_3sala => Urinarybladder_co2 + Urinarybladder_hyptaur in the cytosol. Urinarybladder_3SALACBOXL, encoded by CSAD or GAD1 or GAD2 or GAD1.
- Urinarybladder_o2 + 2 Urinarybladder_hyptaur => 2 Urinarybladder_taur in the cytosol. Urinarybladder_HYPTROX, no gene assigned.
- Urinarybladder_h + Urinarybladder_nadh + Urinarybladder_xoldioloneh => Urinarybladder_nad + Urinarybladder_xoltriol in the cytosol. Urinarybladder_AKR1C42, encoded by AKR1C4.
- Urinarybladder_atp + Urinarybladder_nad => Urinarybladder_h + Urinarybladder_adp + Urinarybladder_nadp in the cytosol. Urinarybladder_NADK, encoded by NADK.
- Urinarybladder_o2 + Urinarybladder_h + Urinarybladder_nadh + Urinarybladder_octd11ecoa => 2 Urinarybladder_h2o + Urinarybladder_nad + Urinarybladder_lneldccoa in the cytosol. Urinarybladder_DESAT18_7, encoded by FADS2.
- Urinarybladder_h2o + Urinarybladder_tag_hs => Urinarybladder_h + Urinarybladder_Rtotal3 + Urinarybladder_dag_hs in the cytosol. Urinarybladder_LPS, encoded by LPL or LIPC or CEL or PNPLA3.
- Urinarybladder_atp + Urinarybladder_dag_hs => Urinarybladder_h + Urinarybladder_adp + Urinarybladder_pa_hs in the cytosol. Urinarybladder_DAGK_hs, encoded by DGKI or DGKB or DGKZ or DGKH or DGKG or DGKB or DGKZ or DGKD or DGKA or DGKH or DGKE or DGKZ or DGKB or DGKD or DGKQ.
- 3 Urinarybladder_h + 2 Urinarybladder_nadph + Urinarybladder_malcoa + Urinarybladder_tdcoa => Urinarybladder_h2o + 2 Urinarybladder_nadp + Urinarybladder_co2 + Urinarybladder_coa + Urinarybladder_pmtcoa in the cytosol. Urinarybladder_FAS160COA, encoded by (FASN) or (FASN and ELOVL6) and (ELOVL5) and (ELOVL2).
- Urinarybladder_h2o + Urinarybladder_dag_hs => Urinarybladder_h + Urinarybladder_Rtotal + Urinarybladder_mag_hs in the cytosol. Urinarybladder_LPS2, encoded by LPL or CEL.
- Urinarybladder_o2 + Urinarybladder_h + Urinarybladder_nadh + Urinarybladder_dhcrm_hs => 2 Urinarybladder_h2o + Urinarybladder_nad + Urinarybladder_crm_hs in the cytosol. Urinarybladder_RE2675C, no gene assigned.
- Urinarybladder_h2o + Urinarybladder_leuktrA4 => Urinarybladder_leuktrB4 in the cytosol. Urinarybladder_LTA4H, encoded by LTA4H.
- Urinarybladder_h2o + Urinarybladder_atp + Urinarybladder_met_L => Urinarybladder_pi + Urinarybladder_amet + Urinarybladder_ppi in the cytosol. Urinarybladder_METAT, encoded by MAT1A or (MAT2B and MAT2A) or (MAT2B and MAT2A).
- Urinarybladder_amet + Urinarybladder_pe_hs => 2 Urinarybladder_h + Urinarybladder_ahcys + Urinarybladder_M02686 in the cytosol. Urinarybladder_HMR_0653, encoded by PEMT.
- Urinarybladder_amet + Urinarybladder_M02686 => Urinarybladder_h + Urinarybladder_ahcys + Urinarybladder_M02758 in the cytosol. Urinarybladder_HMR_0654, encoded by PEMT.
- Urinarybladder_amet + Urinarybladder_M02758 => Urinarybladder_ahcys + Urinarybladder_pchol_hs in the cytosol. Urinarybladder_HMR_0657, encoded by PEMT.
- Urinarybladder_pchol_hs + Urinarybladder_retinol => Urinarybladder_lpchol_hs + Urinarybladder_retfa in the cytosol. Urinarybladder_LRAT, encoded by LRAT.
- Urinarybladder_h2o + Urinarybladder_lpchol_hs => Urinarybladder_h + Urinarybladder_Rtotal + Urinarybladder_g3pc in the cytosol. Urinarybladder_LPASE, encoded by PLA2G4A or CLC or LGALS13.
- Urinarybladder_h2o + Urinarybladder_g3pc => Urinarybladder_h + Urinarybladder_chol + Urinarybladder_glyc2p in the cytosol. Urinarybladder_GPDDACHOL, encoded by GPCPD1.
- Urinarybladder_ser_L + Urinarybladder_pchol_hs <=> Urinarybladder_chol + Urinarybladder_ps_hs in the cytosol. Urinarybladder_PSSA1_hs, encoded by PTDSS1.
- Urinarybladder_ser_L + Urinarybladder_pe_hs <=> Urinarybladder_etha + Urinarybladder_ps_hs in the cytosol. Urinarybladder_PSSA2_hs, encoded by PTDSS2.
- Urinarybladder_atp + Urinarybladder_etha => Urinarybladder_h + Urinarybladder_adp + Urinarybladder_ethamp in the cytosol. Urinarybladder_ETHAK, encoded by CHKA or ETNK1 or CHKA or ETNK2 or CHKB.
- Urinarybladder_h2o + Urinarybladder_ethamp => Urinarybladder_nh4 + Urinarybladder_pi + Urinarybladder_acald in the cytosol. Urinarybladder_r0186, encoded by ETNPPL.
- Urinarybladder_h + Urinarybladder_atp + Urinarybladder_ppa => Urinarybladder_ppi + Urinarybladder_HC01668 in the cytosol. Urinarybladder_r0318, encoded by ACSS3 or ACSS2 or ACSS1.
- Urinarybladder_h + Urinarybladder_nadph + Urinarybladder_dhbpt => Urinarybladder_nadp + Urinarybladder_thbpt in the cytosol. Urinarybladder_r0398, encoded by QDPR.
- Urinarybladder_o2 + Urinarybladder_thbpt + Urinarybladder_trp_L => Urinarybladder_h2o + Urinarybladder_5htrp + Urinarybladder_dhbpt in the cytosol. Urinarybladder_r0403, encoded by TPH1 or TPH2.
- Urinarybladder_h2o + Urinarybladder_mi1345p => Urinarybladder_pi + Urinarybladder_mi134p in the cytosol. Urinarybladder_MI1345PP, encoded by INPP5D or SYNJ1 or INPPL1 or INPP5J or SYNJ1 or INPP5J or INPP5B or INPP5E or INPP5A.
- Urinarybladder_h2o + Urinarybladder_mi134p => Urinarybladder_pi + Urinarybladder_mi34p in the cytosol. Urinarybladder_MI134PP, encoded by INPP1.
- Urinarybladder_h2o + Urinarybladder_mi34p => Urinarybladder_pi + Urinarybladder_mi3p_D in the cytosol. Urinarybladder_MI34PP, encoded by INPP4A or INPP4A or INPP4B.
- Urinarybladder_h2o + Urinarybladder_mi3p_D => Urinarybladder_pi + Urinarybladder_inost in the cytosol. Urinarybladder_MI3PP, encoded by IMPA1 or IMPA2.
- Urinarybladder_h2o + Urinarybladder_malttr => Urinarybladder_glc_D + Urinarybladder_malt in the cytosol. Urinarybladder_MLTG1, encoded by GANC.
- Urinarybladder_atp + Urinarybladder_glc_D => Urinarybladder_h + Urinarybladder_adp + Urinarybladder_g6p in the cytosol. Urinarybladder_HEX1, encoded by GCK or HK2 or HK1 or GCK or HKDC1 or HK1 or GCK or HK1 or HK1 or HK3 or HK1.
- Urinarybladder_g1p <=> Urinarybladder_g6p in the cytosol. Urinarybladder_PGMT, encoded by PGM1 or PGM2.
- Urinarybladder_nad + Urinarybladder_lac_D <=> Urinarybladder_h + Urinarybladder_pyr + Urinarybladder_nadh in the cytosol. Urinarybladder_LDH_D, encoded by LDHD or LDHD.
- Urinarybladder_h + Urinarybladder_nadh + Urinarybladder_23dh1i56dio => Urinarybladder_nad + Urinarybladder_CE5665 in the cytosol. Urinarybladder_NADQNOXR, encoded by NQO1.
- Urinarybladder_nad + Urinarybladder_pro_L => 2 Urinarybladder_h + Urinarybladder_nadh + Urinarybladder_1pyr5c in the cytosol. Urinarybladder_PRO1x, encoded by PRODH2.
- Urinarybladder_o2 + Urinarybladder_h + Urinarybladder_nadph + Urinarybladder_cholate => 2 Urinarybladder_h2o + Urinarybladder_nadp + Urinarybladder_3dhchol in the cytosol. Urinarybladder_3DHCAS, encoded by CYP3A4.
- Urinarybladder_h2o + Urinarybladder_Nacasp => Urinarybladder_asp_L + Urinarybladder_ac in the cytosol. Urinarybladder_NACASPAH, encoded by ASPA or ACY3.
- Urinarybladder_h2o [cytosol] + Urinarybladder_atp [cytosol] + Urinarybladder_na1 [cytosol] + Urinarybladder_k [extracellular space] => Urinarybladder_h [cytosol] + Urinarybladder_adp [cytosol] + Urinarybladder_pi [cytosol] + Urinarybladder_na1 [extracellular space] + Urinarybladder_k [cytosol]. Urinarybladder_NaKt, encoded by (ATP1B1 and ATP1A3) or (ATP1A2 and ATP1B4) or (ATP1B3 and ATP1A1) or (ATP1B1 and ATP1A4) or (ATP1B2 and ATP1A3) or (ATP1B2 and ATP1A1) or (ATP1B2 and ATP1A2) or (ATP1B1 and ATP1A1) or (ATP1B4 and ATP1A1) or (ATP1A4 and ATP1B4) or (ATP1B1 and ATP1A2).
- 2 Urinarybladder_h2o + Urinarybladder_atp + Urinarybladder_5oxpro => Urinarybladder_h + Urinarybladder_adp + Urinarybladder_pi + Urinarybladder_glu_L in the cytosol. Urinarybladder_OPAHir, encoded by OPLAH.
- Urinarybladder_h2o + Urinarybladder_paf_hs => Urinarybladder_h + Urinarybladder_ac + Urinarybladder_ak2lgchol_hs in the cytosol. Urinarybladder_PAFH, encoded by (PAFAH2) or (PAFAH1B2 and PAFAH1B3) or (PAFAH1B2 and PAFAH1B3 and PAFAH1B1).
- Urinarybladder_accoa + Urinarybladder_ak2lgchol_hs => Urinarybladder_coa + Urinarybladder_paf_hs in the cytosol. Urinarybladder_PAFS, no gene assigned.
- Urinarybladder_h2o + Urinarybladder_pchol_hs => Urinarybladder_h + Urinarybladder_pa_hs + Urinarybladder_chol in the cytosol. Urinarybladder_PCHOLP_hs, encoded by PLD2 or PLD1.
- Urinarybladder_h2o + Urinarybladder_camp => Urinarybladder_h + Urinarybladder_amp in the cytosol. Urinarybladder_PDE1, encoded by PDE3A or PDE4B or PDE8A or PDE1B or PDE7A or PDE4C or PDE7A or PDE1C or PDE4D or PDE1A or PDE3B or PDE8A or PDE10A or PDE8A or PDE3B or PDE4A or PDE2A or PDE1A or PDE8A or PDE8A or PDE7B or PDE11A or PDE8B.
- Urinarybladder_h2o + Urinarybladder_pgp_hs => Urinarybladder_pi + Urinarybladder_pglyc_hs in the cytosol. Urinarybladder_PGPP_hs, encoded by PTPMT1.
- Urinarybladder_h2o + Urinarybladder_pail345p_hs => Urinarybladder_pi + Urinarybladder_pail45p_hs in the cytosol. Urinarybladder_PI345P3P, encoded by PTEN.
- Urinarybladder_h2o + Urinarybladder_pail45p_hs => Urinarybladder_pi + Urinarybladder_pail4p_hs in the cytosol. Urinarybladder_PI45P5P, encoded by SYNJ1 or INPP5E or OCRL or SYNJ2 or SYNJ1 or OCRL or INPP5B.
- Urinarybladder_atp + Urinarybladder_pail4p_hs => Urinarybladder_h + Urinarybladder_adp + Urinarybladder_pail45p_hs in the cytosol. Urinarybladder_PI4P5K, encoded by PIKFYVE or PIP4K2B or PIKFYVE or PIP4K2C or PIP5K1A or PIP5K1C or PIP5K1B or PIP4K2B or PIP4K2A or PIKFYVE.
- Urinarybladder_h2o + Urinarybladder_pail45p_hs => Urinarybladder_h + Urinarybladder_dag_hs + Urinarybladder_mi145p in the cytosol. Urinarybladder_PI45PLC, encoded by PLCB1 or PLCG2 or PLCH2 or PLCD3 or PLCZ1 or PLCD4 or PLCB2 or PLCG1 or PLCE1 or PLCD1 or PLCB4 or PLCB3 or PLCG1 or PLCL1 or PLCB4 or PLCXD2 or PLCB1 or PLCH1.
- Urinarybladder_Rtotal3coa + Urinarybladder_dag_hs => Urinarybladder_coa + Urinarybladder_tag_hs in the cytosol. Urinarybladder_DGAT, encoded by DGAT1 or DGAT2.
- Urinarybladder_atp + Urinarybladder_mi145p => Urinarybladder_h + Urinarybladder_adp + Urinarybladder_mi1345p in the cytosol. Urinarybladder_MI145PK, encoded by ITPKA or ITPKC or ITPKB.
- Urinarybladder_h2o + Urinarybladder_ptth => Urinarybladder_pnto_R + Urinarybladder_cysam in the cytosol. Urinarybladder_PNTEH, encoded by (VNN1 and VNN2 and VNN3P) or (VNN1 and VNN2 and VNN3P) or (VNN1 and VNN2 and VNN3P) or (VNN1 and VNN3P and VNN2) or (VNN2 and VNN1 and VNN3P) or (VNN1 and VNN3P and VNN2).
- Urinarybladder_o2 + Urinarybladder_cysam => Urinarybladder_h + Urinarybladder_hyptaur in the cytosol. Urinarybladder_r0539, encoded by ADO.
- Urinarybladder_atp + Urinarybladder_pnto_R => Urinarybladder_h + Urinarybladder_adp + Urinarybladder_4ppan in the cytosol. Urinarybladder_PNTK, encoded by PANK3 or PANK2 or PANK1 or PANK1 or PANK2 or PANK1 or PANK2 or PANK2 or PANK4.
- Urinarybladder_atp + Urinarybladder_cys_L + Urinarybladder_4ppan => Urinarybladder_h + Urinarybladder_amp + Urinarybladder_ppi + Urinarybladder_4ppcys in the cytosol. Urinarybladder_PPNCL3, encoded by PPCS.
- Urinarybladder_h2o + Urinarybladder_dheas => Urinarybladder_h + Urinarybladder_dhea + Urinarybladder_so4 in the cytosol. Urinarybladder_STS1, encoded by STS.
- Urinarybladder_h2o + Urinarybladder_thmtp => Urinarybladder_h + Urinarybladder_pi + Urinarybladder_thmpp in the cytosol. Urinarybladder_THMTP, encoded by THTPA.
- Urinarybladder_atp + Urinarybladder_thmpp => Urinarybladder_adp + Urinarybladder_thmtp in the cytosol. Urinarybladder_TMDPPK, no gene assigned.
- Urinarybladder_h2o + Urinarybladder_tre => 2 Urinarybladder_glc_D in the cytosol. Urinarybladder_TREH, encoded by PGGHG or TREH.
- Urinarybladder_h2o + Urinarybladder_udpg => 2 Urinarybladder_h + Urinarybladder_g1p + Urinarybladder_ump in the cytosol. Urinarybladder_UDPGP, encoded by ENPP1 or ENPP3 or ENPP2.
- 6 Urinarybladder_h2o + Urinarybladder_7thf => 6 Urinarybladder_glu_L + Urinarybladder_thf in the cytosol. Urinarybladder_r1383, encoded by GGH.
- Urinarybladder_fald + Urinarybladder_thf => Urinarybladder_h2o + Urinarybladder_mlthf in the cytosol. Urinarybladder_FldAct, no gene assigned.
- Urinarybladder_h2o + Urinarybladder_maltttr <=> Urinarybladder_fru + Urinarybladder_malttr in the cytosol. Urinarybladder_RE0915C, no gene assigned.
- Urinarybladder_atp + Urinarybladder_fru => Urinarybladder_h + Urinarybladder_adp + Urinarybladder_f1p in the cytosol. Urinarybladder_KHK, encoded by KHK or KHK.
- Urinarybladder_f1p <=> Urinarybladder_dhap + Urinarybladder_glyald in the cytosol. Urinarybladder_FBA2, encoded by ALDOA or ALDOA or ALDOA or ALDOB or ALDOC.
- Urinarybladder_h2o + Urinarybladder_cholcoa => Urinarybladder_h + Urinarybladder_coa + Urinarybladder_cholate in the cytosol. Urinarybladder_RE1834C, encoded by ACOT6 or ACOT1 or BAAT or ACOT8.
- Urinarybladder_prostge2 <=> Urinarybladder_h2o + Urinarybladder_HC02205 in the cytosol. Urinarybladder_RE2069C, no gene assigned.
- Urinarybladder_HC02207 <=> Urinarybladder_HC02205 in the cytosol. Urinarybladder_RE3567C, no gene assigned.
- Urinarybladder_h2o + Urinarybladder_leuleu <=> 2 Urinarybladder_leu_L in the cytosol. Urinarybladder_LEULEULAPc, encoded by LAP3.
- Urinarybladder_h2o + Urinarybladder_progly <=> Urinarybladder_gly + Urinarybladder_pro_L in the cytosol. Urinarybladder_PROGLYPRO1c, encoded by PEPD.
- Urinarybladder_ser_L + Urinarybladder_thf <=> Urinarybladder_h2o + Urinarybladder_gly + Urinarybladder_mlthf in the cytosol. Urinarybladder_GHMT2r, encoded by SHMT2 or SHMT1.
- Urinarybladder_h2o + Urinarybladder_glypro <=> Urinarybladder_gly + Urinarybladder_pro_L in the cytosol. Urinarybladder_GLYPROPRO1c, encoded by PEPD.
- Urinarybladder_h2o + Urinarybladder_pe_hs => Urinarybladder_h + Urinarybladder_Rtotal2 + Urinarybladder_pe17_hs in the cytosol. Urinarybladder_PEDH17_HSPLA2, encoded by PLA2G6 or PLA2G2A or PLA2G6 or PLA2G3 or PLA2G4A or PLA2G12A or PLA2G5 or PLA2G2F or PLA2G4B or PLA2G4E.
- Urinarybladder_h2o + Urinarybladder_pmtcoa => Urinarybladder_h + Urinarybladder_coa + Urinarybladder_hdca in the cytosol. Urinarybladder_HDCAc, no gene assigned.
- Urinarybladder_h2o + Urinarybladder_pap => Urinarybladder_pi + Urinarybladder_amp in the cytosol. Urinarybladder_BPNT, encoded by BPNT1.
- Urinarybladder_h2o + Urinarybladder_atp => Urinarybladder_h + Urinarybladder_adp + Urinarybladder_pi in the cytosol. Urinarybladder_DM_atp_c_, no gene assigned.
- Urinarybladder_2pg <=> Urinarybladder_h2o + Urinarybladder_pep in the cytosol. Urinarybladder_ENO, encoded by ENO1 or ENO3 or ENO3 or ENO2.
- Urinarybladder_h2o + 4 Urinarybladder_ppbng => 4 Urinarybladder_nh4 + Urinarybladder_hmbil in the cytosol. Urinarybladder_HMBS, encoded by HMBS.
- Urinarybladder_hmbil => Urinarybladder_h2o + Urinarybladder_uppg3 in the cytosol. Urinarybladder_UPP3S, encoded by UROS.
- Urinarybladder_h2o + Urinarybladder_pser_L => Urinarybladder_pi + Urinarybladder_ser_L in the cytosol. Urinarybladder_PSP_L, encoded by PSPHP1 or PSPH.
- Urinarybladder_h2o + Urinarybladder_dtmp => Urinarybladder_pi + Urinarybladder_thymd in the cytosol. Urinarybladder_NTD5, encoded by NT5M.
- Urinarybladder_h2o + Urinarybladder_gln_L + Urinarybladder_prpp => Urinarybladder_glu_L + Urinarybladder_ppi + Urinarybladder_pram in the cytosol. Urinarybladder_GLUPRT, encoded by PPAT.
- Urinarybladder_h2o + Urinarybladder_lgt_S => Urinarybladder_h + Urinarybladder_gthrd + Urinarybladder_lac_D in the cytosol. Urinarybladder_GLYOX, encoded by HAGH.
- Urinarybladder_mthgxl + Urinarybladder_gthrd => Urinarybladder_lgt_S in the cytosol. Urinarybladder_LGTHL, encoded by GLO1.
- Urinarybladder_gthrd + Urinarybladder_23dh1i56dio <=> Urinarybladder_4glu56dihdind in the cytosol. Urinarybladder_DACGST, encoded by GSTM2.
- Urinarybladder_h2o + Urinarybladder_g3pc => Urinarybladder_h + Urinarybladder_chol + Urinarybladder_glyc3p in the cytosol. Urinarybladder_GPDDA1, no gene assigned.
- Urinarybladder_Rtotalcoa + Urinarybladder_glyc3p => 2 Urinarybladder_h + Urinarybladder_coa + Urinarybladder_alpa_hs in the cytosol. Urinarybladder_GPAM_hs, encoded by GPAM or MBOAT2.
- Urinarybladder_glyc2p <=> Urinarybladder_glyc3p in the cytosol. Urinarybladder_GLYC2P3Pc, no gene assigned.
- Urinarybladder_h2o + Urinarybladder_4izp => Urinarybladder_h + Urinarybladder_forglu in the cytosol. Urinarybladder_IZPN, encoded by AMDHD1.
- Urinarybladder_h2o + Urinarybladder_malt => 2 Urinarybladder_glc_D in the cytosol. Urinarybladder_MALT, encoded by MGAM.
- Urinarybladder_h2o + Urinarybladder_nmn => Urinarybladder_pi + Urinarybladder_rnam in the cytosol. Urinarybladder_NTD5_a, no gene assigned.
- Urinarybladder_atp + Urinarybladder_rnam => Urinarybladder_h + Urinarybladder_adp + Urinarybladder_nmn in the cytosol. Urinarybladder_RNMK, encoded by NMRK1.
- Urinarybladder_h2o + Urinarybladder_urcan => Urinarybladder_4izp in the cytosol. Urinarybladder_URCN, encoded by UROC1.
- Urinarybladder_h2o + Urinarybladder_hxcoa => Urinarybladder_h + Urinarybladder_coa + Urinarybladder_caproic in the cytosol. Urinarybladder_CAPROICc, no gene assigned.
- Urinarybladder_h2o + Urinarybladder_sphmyln_hs => Urinarybladder_h + Urinarybladder_crm_hs + Urinarybladder_cholp in the cytosol. Urinarybladder_HMR_0795, encoded by SMPD3 or SMPD2 or SMPD4 or SMPD1 or ENPP7.
- Urinarybladder_h2o + Urinarybladder_HC02203 <=> Urinarybladder_prostge2 in the cytosol. Urinarybladder_HMR_1321, encoded by RPP14 or SCARF2.
- Urinarybladder_h2o + Urinarybladder_nad => 2 Urinarybladder_h + Urinarybladder_amp + Urinarybladder_nmn in the cytosol. Urinarybladder_HMR_4263, encoded by NUDT12.
- Urinarybladder_h2o + Urinarybladder_o2 + Urinarybladder_tyr_L => Urinarybladder_h2o2 + Urinarybladder_nh4 + Urinarybladder_34hpp in the cytosol. Urinarybladder_HMR_6770, encoded by IL4I1.
- Urinarybladder_h2o + Urinarybladder_M00673 => Urinarybladder_nh4 + Urinarybladder_pac in the cytosol. Urinarybladder_HMR_7756, encoded by FAAH2.
- Urinarybladder_h2o + Urinarybladder_gln_L => Urinarybladder_nh4 + Urinarybladder_glu_L in the cytosol. Urinarybladder_HMR_9802, encoded by GLS2.
- Urinarybladder_h2o + Urinarybladder_g3pc => Urinarybladder_h + Urinarybladder_cholp + Urinarybladder_glyc in the cytosol. Urinarybladder_HMR_9805, encoded by ENPP6.
- Urinarybladder_h2o + Urinarybladder_o2 + Urinarybladder_13dampp => Urinarybladder_h2o2 + Urinarybladder_nh4 + Urinarybladder_bamppald in the cytosol. Urinarybladder_13DAMPPOX, encoded by AOC3 or AOC1 or AOC2 or AOC2.
- Urinarybladder_h2o + Urinarybladder_formcoa => Urinarybladder_h + Urinarybladder_coa + Urinarybladder_for in the cytosol. Urinarybladder_FCOAH, no gene assigned.
- Urinarybladder_h2o + Urinarybladder_estrones => Urinarybladder_h + Urinarybladder_estrone + Urinarybladder_so4 in the cytosol. Urinarybladder_STS2, encoded by STS.
- Urinarybladder_h2o + Urinarybladder_ps_hs => Urinarybladder_h + Urinarybladder_pa_hs + Urinarybladder_ser_L in the cytosol. Urinarybladder_RE3301C, encoded by PLD2.
- Urinarybladder_h2o + Urinarybladder_pchol_hs => Urinarybladder_h + Urinarybladder_Rtotal2 + Urinarybladder_pcholn203_hs in the cytosol. Urinarybladder_PCHOLN203_HSPLA2, encoded by PLA2G6 or PLA2G2A or PLA2G6 or PLA2G3 or PLA2G4A or PLA2G12A or PLA2G5 or PLA2G2F or PLA2G4B or PLA2G4E.
- Urinarybladder_h2o + Urinarybladder_atp + Urinarybladder_gln_L + Urinarybladder_xmp => 2 Urinarybladder_h + Urinarybladder_glu_L + Urinarybladder_amp + Urinarybladder_ppi + Urinarybladder_gmp in the cytosol. Urinarybladder_GMPS2, encoded by GMPS.
- Urinarybladder_CE0955 <=> Urinarybladder_h2o + Urinarybladder_prostgi2 in the cytosol. Urinarybladder_HMR_1318, no gene assigned.
- Urinarybladder_h2o + Urinarybladder_o2 + Urinarybladder_sprm => Urinarybladder_h2o2 + Urinarybladder_spmd + Urinarybladder_bamppald in the cytosol. Urinarybladder_HMR_4078, no gene assigned.
- Urinarybladder_ametam + Urinarybladder_spmd => Urinarybladder_h + Urinarybladder_sprm + Urinarybladder_5mta in the cytosol. Urinarybladder_SPRMS, encoded by SMS or SRM.
- Urinarybladder_mlthf + Urinarybladder_dump => Urinarybladder_dhf + Urinarybladder_dtmp in the cytosol. Urinarybladder_TMDS, encoded by TYMS.
- Urinarybladder_atp + Urinarybladder_dtmp => Urinarybladder_adp + Urinarybladder_dtdp in the cytosol. Urinarybladder_DTMPK, encoded by DTYMK.
- Urinarybladder_amet + Urinarybladder_thf => Urinarybladder_ahcys + Urinarybladder_5mthf in the cytosol. Urinarybladder_HMR_3915, encoded by HNMT.
- Urinarybladder_o2 + Urinarybladder_thbpt + Urinarybladder_trp_L => Urinarybladder_5htrp + Urinarybladder_thbpt4acam in the cytosol. Urinarybladder_TRPHYDRO2, encoded by TPH1 or TPH2.
- Urinarybladder_thbpt4acam => Urinarybladder_h2o + Urinarybladder_dhbpt in the cytosol. Urinarybladder_THBPT4ACAMDASE, encoded by PCBD1 or PCBD1.
- Urinarybladder_o2 + Urinarybladder_thbpt + Urinarybladder_tyr_L => Urinarybladder_34dhphe + Urinarybladder_thbpt4acam in the cytosol. Urinarybladder_TYR3MO2, encoded by TH or TH or TH.
- Urinarybladder_Rtotalcoa + Urinarybladder_mag_hs => Urinarybladder_coa + Urinarybladder_dag_hs in the cytosol. Urinarybladder_MOGAT, encoded by MOGAT1 or MOGAT2.
- Urinarybladder_nadph + Urinarybladder_fol => Urinarybladder_nadp + Urinarybladder_dhf in the cytosol. Urinarybladder_FOLR2, encoded by DHFR.
- Urinarybladder_ala_L <=> Urinarybladder_ala_D in the cytosol. Urinarybladder_ALAR, encoded by PLPBP.
- Urinarybladder_retn <=> Urinarybladder_13_cis_retn in the cytosol. Urinarybladder_RAI3, encoded by GSTM1 or GSTM1.
- Urinarybladder_udpglcur + Urinarybladder_13_cis_retn => Urinarybladder_udp + Urinarybladder_13_cis_retnglc in the cytosol. Urinarybladder_RE2147C, encoded by UGT1A1.
- Urinarybladder_o2 + Urinarybladder_arachd => Urinarybladder_15HPET in the cytosol. Urinarybladder_ALOX15, encoded by ALOX15B or ALOX15.
- Urinarybladder_o2 + Urinarybladder_15HPET => Urinarybladder_h2o2 + Urinarybladder_CE2567 in the cytosol. Urinarybladder_RE3033C, no gene assigned.
- Urinarybladder_15HPET <=> Urinarybladder_CE7172 in the cytosol. Urinarybladder_RE3036C, encoded by ALOX12.
- Urinarybladder_o2 + Urinarybladder_trp_L => Urinarybladder_Lfmkynr in the cytosol. Urinarybladder_TRPO2, encoded by TDO2 or IDO2 or IDO1.
- Urinarybladder_o2 + 2 Urinarybladder_tyr_L => 2 Urinarybladder_34dhphe in the cytosol. Urinarybladder_TYRDOPO, encoded by TYR.
- Urinarybladder_o2 + Urinarybladder_phe_L => Urinarybladder_h2o + Urinarybladder_co2 + Urinarybladder_M00673 in the cytosol. Urinarybladder_HMR_7628, encoded by PRDX6 or EPX or PXDN or PXDNL or LPO.
- Urinarybladder_o2 + Urinarybladder_caro => 2 Urinarybladder_retinal in the cytosol. Urinarybladder_BCDO, encoded by BCO1.
- Urinarybladder_o2 + Urinarybladder_cys_L => 2 Urinarybladder_h + Urinarybladder_3sala in the cytosol. Urinarybladder_CYSO, encoded by CDO1.
- Urinarybladder_ura + Urinarybladder_prpp => Urinarybladder_ppi + Urinarybladder_ump in the cytosol. Urinarybladder_HMR_4343, encoded by UPRT.
- Urinarybladder_r5p <=> Urinarybladder_ru5p_D in the cytosol. Urinarybladder_RPI, encoded by RPIA.
- 2 Urinarybladder_ru5p_D <=> 2 Urinarybladder_xu5p_D in the cytosol. Urinarybladder_RPEc, encoded by RPE or RPE.
- Urinarybladder_xu5p_D + Urinarybladder_r5p <=> Urinarybladder_g3p + Urinarybladder_s7p in the cytosol. Urinarybladder_TKT1, encoded by TKT or TKTL2 or TKTL1.
- Urinarybladder_gtp + Urinarybladder_uri => Urinarybladder_h + Urinarybladder_gdp + Urinarybladder_ump in the cytosol. Urinarybladder_HMR_5301, encoded by UCK1 or UCK2 or UCKL1.
- Urinarybladder_gdp + Urinarybladder_trdrd => Urinarybladder_h2o + Urinarybladder_dgdp + Urinarybladder_trdox in the cytosol. Urinarybladder_RNDR2, encoded by (RRM1 and RRM2) or RRM2B.
- Urinarybladder_accoa + Urinarybladder_ptrc => Urinarybladder_h + Urinarybladder_coa + Urinarybladder_aprut in the cytosol. Urinarybladder_PTRCAT1, encoded by SAT1 or SAT2.
- Urinarybladder_atp + Urinarybladder_hco3 + Urinarybladder_accoa => Urinarybladder_h + Urinarybladder_adp + Urinarybladder_pi + Urinarybladder_malcoa in the cytosol. Urinarybladder_ACCOAC, encoded by ACACB.
- Urinarybladder_atp + Urinarybladder_sphgn => Urinarybladder_h + Urinarybladder_adp + Urinarybladder_sph1p in the cytosol. Urinarybladder_SLCBK1, encoded by SPHK2 or SPHK1.
- Urinarybladder_galgluside_hs + Urinarybladder_udpgal => Urinarybladder_h + Urinarybladder_thcrm_hs + Urinarybladder_udp in the cytosol. Urinarybladder_A4GALTc, encoded by A4GALT.
- Urinarybladder_galgluside_hs + Urinarybladder_uacgam => Urinarybladder_h + Urinarybladder_udp + Urinarybladder_acglcgalgluside_hs in the cytosol. Urinarybladder_HMR_0859, encoded by B3GNT5.
- Urinarybladder_udpgal + Urinarybladder_acglcgalgluside_hs => Urinarybladder_h + Urinarybladder_udp + Urinarybladder_galacglcgalgluside_hs in the cytosol. Urinarybladder_HMR_0860, encoded by B3GALT2 or B3GALT1 or B3GALT5.
- Urinarybladder_udpg <=> Urinarybladder_udpgal in the cytosol. Urinarybladder_UDPG4E, encoded by GALE or GALE.
- Urinarybladder_atp + Urinarybladder_acgam => Urinarybladder_h + Urinarybladder_adp + Urinarybladder_acgam6p in the cytosol. Urinarybladder_ACGAMK, encoded by NAGK.
- Urinarybladder_atp => Urinarybladder_ppi + Urinarybladder_camp in the cytosol. Urinarybladder_ADNCYC, encoded by ADCY6 or ADCY10 or ADCY3 or ADCY6 or ADCY8 or ADCY2 or ADCY7 or ADCY1 or ADCY4 or ADCY9 or ADCY5.
- Urinarybladder_atp + Urinarybladder_creat => Urinarybladder_h + Urinarybladder_adp + Urinarybladder_pcreat in the cytosol. Urinarybladder_CKc, encoded by CKB or CKM.
- Urinarybladder_atp + Urinarybladder_dad_2 => Urinarybladder_h + Urinarybladder_adp + Urinarybladder_damp in the cytosol. Urinarybladder_DADNK, no gene assigned.
- Urinarybladder_atp + Urinarybladder_pail34p_hs => Urinarybladder_h + Urinarybladder_adp + Urinarybladder_pail345p_hs in the cytosol. Urinarybladder_PI34P5K, encoded by PIP5K1A or PIP5K1C or PIP5K1B.
- Urinarybladder_atp + Urinarybladder_pail3p_hs => Urinarybladder_h + Urinarybladder_adp + Urinarybladder_pail34p_hs in the cytosol. Urinarybladder_PI3P4K, encoded by PI4K2A or PI4KA or PIP5K1A or PIP5K1C or PIP5K1B or PI4KB.
- Urinarybladder_atp + Urinarybladder_sphings => Urinarybladder_h + Urinarybladder_adp + Urinarybladder_sphs1p in the cytosol. Urinarybladder_SPHK21c, encoded by SPHK2 or SPHK1.
- Urinarybladder_sphs1p => Urinarybladder_ethamp + Urinarybladder_HC02228 in the cytosol. Urinarybladder_r0786, encoded by SGPL1.
- Urinarybladder_atp + Urinarybladder_xylu_D => Urinarybladder_h + Urinarybladder_adp + Urinarybladder_xu5p_D in the cytosol. Urinarybladder_XYLK, encoded by XYLB.
- Urinarybladder_atp + Urinarybladder_dcyt => Urinarybladder_h + Urinarybladder_adp + Urinarybladder_dcmp in the cytosol. Urinarybladder_r0377, encoded by DCK.
- Urinarybladder_atp + Urinarybladder_glcn => Urinarybladder_h + Urinarybladder_adp + Urinarybladder_6pgc in the cytosol. Urinarybladder_RE0124C, no gene assigned.
- Urinarybladder_atp + Urinarybladder_5dpmev => Urinarybladder_adp + Urinarybladder_pi + Urinarybladder_co2 + Urinarybladder_ipdp in the cytosol. Urinarybladder_DPMVDc, encoded by MVD.
- 7 Urinarybladder_ipdp + Urinarybladder_frdp => 7 Urinarybladder_ppi + Urinarybladder_decdp in the cytosol. Urinarybladder_DPPS, no gene assigned.
- 17.6 Urinarybladder_ipdp + Urinarybladder_ttc_ggdp => 17.6 Urinarybladder_ppi + 0.1 Urinarybladder_dedoldp_L in the cytosol. Urinarybladder_GGT_L, no gene assigned.
- Urinarybladder_ipdp <=> Urinarybladder_dmpp in the cytosol. Urinarybladder_IPDDI, encoded by IDI1 or IDI2.
- Urinarybladder_ipdp + Urinarybladder_dmpp => Urinarybladder_ppi + Urinarybladder_grdp in the cytosol. Urinarybladder_DMATT, encoded by FDPS.
- Urinarybladder_ipdp + Urinarybladder_grdp => Urinarybladder_ppi + Urinarybladder_frdp in the cytosol. Urinarybladder_GRTT, encoded by FDPS.
- Urinarybladder_ipdp + Urinarybladder_frdp => Urinarybladder_ppi + Urinarybladder_ttc_ggdp in the cytosol. Urinarybladder_FT, encoded by ALDH1L1 or ALDH1L2.
- Urinarybladder_atp + Urinarybladder_mev_R => Urinarybladder_h + Urinarybladder_adp + Urinarybladder_5pmev in the cytosol. Urinarybladder_MEVK1c, encoded by MVK.
- Urinarybladder_atp + Urinarybladder_5pmev => Urinarybladder_adp + Urinarybladder_5dpmev in the cytosol. Urinarybladder_PMEVKc, encoded by PMVK.
- Urinarybladder_man + Urinarybladder_datp => Urinarybladder_h + Urinarybladder_man6p + Urinarybladder_dadp in the cytosol. Urinarybladder_r0361, encoded by HK1 or HK2 or HK3.
- Urinarybladder_man1p <=> Urinarybladder_man6p in the cytosol. Urinarybladder_PMANM, encoded by PMM1 or PGM2 or PMM2.
- Urinarybladder_atp + Urinarybladder_adn => Urinarybladder_h + Urinarybladder_adp + Urinarybladder_amp in the cytosol. Urinarybladder_ADNK1, no gene assigned.
- Urinarybladder_hcys_L + Urinarybladder_glyb => Urinarybladder_dmgly + Urinarybladder_met_L in the cytosol. Urinarybladder_BHMT, encoded by BHMT2 or BHMT.
- Urinarybladder_atp + Urinarybladder_creat => Urinarybladder_h + Urinarybladder_adp + Urinarybladder_pcreat in the mitochondrion. Urinarybladder_CK, encoded by CKMT1B or CKMT2 or CKMT1A.
- Urinarybladder_h2o + Urinarybladder_cspg_a => Urinarybladder_Ser_Gly_Ala_X_Gly + Urinarybladder_cs_a in the compartment l. Urinarybladder_CSAPASEly, no gene assigned.
- Urinarybladder_h2o + Urinarybladder_cspg_b => Urinarybladder_Ser_Gly_Ala_X_Gly + Urinarybladder_cs_b in the compartment l. Urinarybladder_CSBPASEly, no gene assigned.
- Urinarybladder_crn + Urinarybladder_dmnoncoa <=> Urinarybladder_coa + Urinarybladder_dmnoncrn in the compartment x. Urinarybladder_CSNAT2x, encoded by CROT or CRAT.
- Urinarybladder_accoa + Urinarybladder_crn <=> Urinarybladder_coa + Urinarybladder_acrn in the compartment x. Urinarybladder_CSNATp, encoded by CRAT.
- Urinarybladder_nad + Urinarybladder_coa + Urinarybladder_o2 + Urinarybladder_h2o + Urinarybladder_arachcoa => Urinarybladder_h + Urinarybladder_nadh + Urinarybladder_accoa + Urinarybladder_h2o2 + Urinarybladder_stcoa in the compartment x. Urinarybladder_FAOXC200180x, encoded by (HSD17B4 and ACAA1 and ACOX1) or (ACOX1 and ACAA1 and EHHADH) or (ACOX1 and HSD17B4 and ACAA1) or (ACAA1 and ACOX1 and EHHADH).
- 2 Urinarybladder_h2o2 => Urinarybladder_o2 + 2 Urinarybladder_h2o in the compartment x. Urinarybladder_CATp, encoded by CAT.
- Urinarybladder_o2 + Urinarybladder_h2o + Urinarybladder_glx => Urinarybladder_h + Urinarybladder_h2o2 + Urinarybladder_oxa in the compartment x. Urinarybladder_GLXO2p, encoded by HAO1 or HAO2 or HAO2.
- Urinarybladder_nad + Urinarybladder_lac_L <=> Urinarybladder_h + Urinarybladder_nadh + Urinarybladder_pyr in the compartment x. Urinarybladder_r0173, encoded by LDHB or LDHA or LDHC.
- Urinarybladder_h + Urinarybladder_coa + Urinarybladder_arachd => Urinarybladder_h2o + Urinarybladder_arachdcoa in the compartment x. Urinarybladder_r0308, encoded by ACOT7 or ACOT2 or PPT1 or ACOT4 or ACOT1 or PPT2.
- Urinarybladder_h2o + Urinarybladder_pristcoa => Urinarybladder_h + Urinarybladder_coa + Urinarybladder_prist in the compartment x. Urinarybladder_PTE3x, encoded by ACOT2.
- Urinarybladder_h + Urinarybladder_nadph + Urinarybladder_leuktrB4wcooh <=> Urinarybladder_nadp + Urinarybladder_CE5947 in the compartment x. Urinarybladder_RE3597X, encoded by DHRS4.
- Urinarybladder_h2o + Urinarybladder_nadp + Urinarybladder_phyt2ohcoa => 2 Urinarybladder_h + Urinarybladder_nadph + Urinarybladder_prist + Urinarybladder_formcoa in the compartment x. Urinarybladder_FAOXC15NADPx, encoded by HACL1 and ALDH3A2.
- Urinarybladder_nad + Urinarybladder_mal_L <=> Urinarybladder_h + Urinarybladder_nadh + Urinarybladder_oaa in the compartment x. Urinarybladder_MDHx, no gene assigned.
- 2 Urinarybladder_h + Urinarybladder_hmgcoa + 2 Urinarybladder_nadph => Urinarybladder_coa + 2 Urinarybladder_nadp + Urinarybladder_mev_R in the compartment x. Urinarybladder_HMR_4630, encoded by HMGCR.
- Urinarybladder_o2 + Urinarybladder_h2o + Urinarybladder_sarcs => Urinarybladder_h2o2 + Urinarybladder_gly + Urinarybladder_fald in the compartment x. Urinarybladder_SARCOXp, encoded by PIPOX.
- Urinarybladder_o2 + Urinarybladder_h2o + Urinarybladder_asp_D => Urinarybladder_h2o2 + Urinarybladder_oaa + Urinarybladder_nh4 in the compartment x. Urinarybladder_DASPO1p, encoded by DDO or DDO.
- Urinarybladder_o2 + Urinarybladder_akg + Urinarybladder_phytcoa => Urinarybladder_co2 + Urinarybladder_phyt2ohcoa + Urinarybladder_succ in the compartment x. Urinarybladder_PHYHx, encoded by PHYH.
- Urinarybladder_paps + Urinarybladder_galside_hs => Urinarybladder_h + Urinarybladder_pap + Urinarybladder_sgalside_hs in the Golgi apparatus. Urinarybladder_GAL3ST11, encoded by GAL3ST1.
- Urinarybladder_udpacgal + Urinarybladder_Ser_Thr => Urinarybladder_h + Urinarybladder_udp + Urinarybladder_Tn_antigen in the Golgi apparatus. Urinarybladder_GALNTg, encoded by GALNT8 or GALNT12 or GALNT1 or GALNT9 or GALNT4 or GALNT10 or GALNT13 or GALNT6 or GALNT15 or GALNT5 or GALNT10 or GALNT2 or GALNT7 or GALNT8 or GALNT14 or GALNT11 or GALNT3.
- Urinarybladder_uacgam + Urinarybladder_Tn_antigen => Urinarybladder_h + Urinarybladder_udp + Urinarybladder_core6 in the Golgi apparatus. Urinarybladder_CORE6GTg, encoded by GCNT1.
- Urinarybladder_udpgal + Urinarybladder_core6 => Urinarybladder_h + Urinarybladder_udp + Urinarybladder_f1a in the Golgi apparatus. Urinarybladder_N4Tg, no gene assigned.
- Urinarybladder_udpgal + Urinarybladder_Tn_antigen => Urinarybladder_h + Urinarybladder_udp + Urinarybladder_T_antigen in the Golgi apparatus. Urinarybladder_N3Tg, encoded by C1GALT1.